KBase model GCF_000006745.1: Vitamin B6 metabolism
Organism: Vibrio cholerae O1 biovar El Tor str. N16961
9 reactions and 9 genes.
The model file names no subsystems; reactions are grouped by the subsystem or pathway that their identifiers have in BiGG, VMH, KEGG or MetaCyc, so a group may be only a fragment of its pathway.

1. pyridoxine 5'-phosphate synthase, EC 2.6.99.2
   1-deoxy-D-xylulose5-phosphate + 3-Amino-2-oxopropyl phosphate -> 2 H2O + Phosphate + H+ + Pyridoxine phosphate  (cytosol)
   Genes: VC2458

2. Pyridoxine 5-phosphate:oxygen oxidoreductase (deaminating), EC 1.4.3.5
   O2 + Pyridoxine phosphate -> Pyridoxal phosphate + H2O2  (cytosol)
   Genes: VCA1079

3. D-erythrose 4-phosphate:NAD+ oxidoreductase, EC 1.2.1.72
   H2O + NAD + D-Erythrose4-phosphate -> NADH + 2 H+ + 4-Phosphoerythronate  (cytosol)
   Genes: (VC2000 and VC1069) or VC0476

4. 4-phospho-D-erythronate:NAD+ 2-oxidoreductase, EC 1.1.1.290
   NAD + 4-Phosphoerythronate <-> NADH + H+ + 2-Oxo-3-hydroxy-4-phosphobutanoate  (cytosol)
   Genes: VC2108

5. O-Phospho-4-hydroxy-L-threonine:2-oxoglutarate aminotransferase, EC 2.6.1.52
   2-Oxoglutarate + 4-(Phosphonooxy)-threonine <-> L-Glutamate + 2-Oxo-3-hydroxy-4-phosphobutanoate  (cytosol)
   Genes: VC1159

6. Pyridoxamine-5'-phosphate:oxygen oxidoreductase (deaminating), EC 1.4.3.5
   H2O + O2 + Pyridoxamine phosphate -> NH3 + Pyridoxal phosphate + H2O2  (cytosol)
   Genes: VCA1079

7. NAD-dependent threonine 4-phosphate dehydrogenase, EC 1.1.1.262
   NAD + 4-(Phosphonooxy)-threonine <-> NADH + H+ + 2-Amino-3-oxo-4-phosphonooxybutyrate  (cytosol)
   Genes: VC0444

8. O-Phospho-4-hydroxy-L-threonine phospho-lyase (adding water), EC 4.2.3.1
   H2O + 4-(Phosphonooxy)-threonine -> Phosphate + 4-Hydroxy-L-threonine  (cytosol)
   Genes: VC2362

9. Pyridoxal 5-phosphate synthase
   L-Glutamine + Glyceraldehyde3-phosphate + D-Ribulose5-phosphate -> 3 H2O + Phosphate + Pyridoxal phosphate + L-Glutamate + H+  (cytosol)